Peptide metabolism in an organism or community that the file does not name
Subsystem of Leaf359 (apachecolab/GEM-Generation-Pipeline), a genome-scale metabolic model of an organism or community that the file does not name. It holds 5 reactions and 1 gene.

1. Aminopeptidase
   Gly asn L + H_2O <=> L-Asparagine + Glycine  (cytosol)
   Genes: WP_056067612.1

2. Aminopeptidase
   Gly glu L + H_2O <=> L-Glutamate + Glycine  (cytosol)
   Genes: WP_056067612.1

3. Aminopeptidase
   Ala L glu L + H_2O <=> L-Alanine + L-Glutamate  (cytosol)
   Genes: WP_056067612.1

4. Aminopeptidase
   Ala L asp L + H_2O <=> L-Alanine + L-Aspartate  (cytosol)
   Genes: WP_056067612.1

5. Aminopeptidase
   H_2O + H+ + Met L ala L C8H16N2O3S <=> L-Alanine + L-Methionine  (cytosol)
   Genes: WP_056067612.1